Organism: Bacteroides sp. D2
Category: Metabolite Pathway / Metabolic
Propagated by homology from SMP0000842

## Description
Escherichia coli can utilize D-mannose for its sole carbon and energy source. Alpha-D-mannose is introduced into the cytoplasm through a mannose PTS permease. A phosphotransferase system (PTS) takes up mannose producing D-mannose-6-phosphate which is then converted to D-fructose-6-phosphate via an isomerase. D-fructose-6-phosphate is an intermediate of glycolysis and can enter the pathways of metabolism. The first two enzymes in the pathway catalyze isomerizations that interconvert phosphorylated aldohexoses (β-D-glucose-6-phosphate, D-mannose-6-phosphate) and phosphorylated ketohexoses (D-fructose-6-phosphate). The reaction catalyzed by mannose-6-phosphate isomerase that produces D-mannose-6-phosphate is the first committed step in the biosynthesis of the activated mannose donor GDP-α-D-mannose. D-mannose-6-phosphate is then converted to GDP-D-mannose by the interaction of phosphomannomutase and mannose-1-phosphate guanylyltransferase. GDP-D-mannose produces GDP-L-fucose beginning with the dehydration to GDP-4-dehydro-6-deoxy-D-mannose. GDP-fucose is synthesized by a two step epimerase and reductase of GDP-4-dehydro-6-deoxy-D-mannose. L-fucose then enters the colanic acid building blocks biosynthesis pathway.

Pathway: Mannose Metabolism (SMP0405330)